Aminosugar metabolism in Acinetobacter baumannii AB 909 02 7
Subsystem of AGORA2 Acinetobacter baumannii AB 909 02 7, a genome-scale metabolic model of Acinetobacter baumannii AB 909 02 7, version 2.01. It holds 7 reactions and 10 genes.

1. Glutamine-Fructose-6-Phosphate Transaminase, EC 2.6.1.16
   D-Fructose 6-phosphate + L-glutamine => D-Glucosamine 6-phosphate + L-glutamate  (cytosol)
   Genes: 1221270.3.369.peg

2. UDP-N-Acetylglucosamine Diphosphorylase, EC 2.7.7.23
   N-Acetyl-D-glucosamine 1-phosphate + H+ + UTP => Diphosphate + UDP-N-acetyl-alpha-D-glucosamine(2-)  (cytosol)
   Genes: 1221270.3.370_5_4.peg

3. UDP-N-acetylglucosamine 2-epimerase, EC 5.1.3.14
   UDP-N-acetyl-alpha-D-glucosamine(2-) <=> UDP-N-acetyl-D-mannosamine  (cytosol)
   Genes: B766_RS0115775

4. UDP-N-acetyl-D-glucosamine 2-epimerase (Hydrolysis), EC 3.2.1.183, 5.1.3.14, 5.1.3.7
   H2O + UDP-N-acetyl-alpha-D-glucosamine(2-) <=> N-acetyl-D-mannosamine + H+ + UDP  (cytosol)
   Genes: B766_RS0115775

5. UDP-N-Acetylglucosamine 4-Epimerase, EC 5.1.3.7
   UDP-N-acetyl-alpha-D-glucosamine(2-) <=> UDP-N-acetyl-D-galactosamine(2-)  (cytosol)
   Genes: B766_RS0102240 or B766_RS0102150 or B766_RS0112760 or B766_RS0102185 or B766_RS0102205

6. UDP-N-acetylglucosamine acyltransferase, EC 2.3.1.129
   (R)-3-Hydroxytetradecanoyl-[acyl-carrier protein] + UDP-N-acetyl-alpha-D-glucosamine(2-) <=> acyl carrier protein + UDP-3-O-(3-hydroxytetradecanoyl)-N-acetylglucosamine  (cytosol)
   Genes: B766_RS0112880

7. UDP-N-acetylglucosamine 1-carboxyvinyltransferase (EC 2.5.1.7)
   Phosphoenolpyruvate + UDP-N-acetyl-alpha-D-glucosamine(2-) <=> phosphate + UDP-N-acetyl-3-O-(1-carboxyvinyl)-D-glucosamine  (cytosol)
   Genes: B766_RS0115935

Genes: 1221270.3.369.peg, B766_RS0115775, B766_RS0102240, B766_RS0102150, B766_RS0112760, B766_RS0102185, B766_RS0102205, B766_RS0112880, B766_RS0115935, 1221270.3.370_5_4.peg